SRR9221904.asm1 (Gibbons-Lab/2021_microbiome_course_data): Phenylalanine, tyrosine and tryptophan biosynthesis
Organism: an organism or community that the file does not name
3 reactions and 2 genes.
The model file names no subsystems; reactions are grouped by the subsystem or pathway that their identifiers have in BiGG, VMH, KEGG or MetaCyc, so a group may be only a fragment of its pathway.

1. L-Arogenate hydro-lyase (AROH), EC 4.2.1.51, 4.2.1.91
   L-Arogenate → CO2 + H2O + L-Phenylalanine  (cytosol)
   Genes: k79_100_44

2. Quinate dehydrogenase  NADP (QUIDHy)
   Nicotinamide adenine dinucleotide phosphate + Quinate ⇌ 3-Dehydroquinate + H+ + Nicotinamide adenine dinucleotide phosphate - reduced  (cytosol)
   Genes: k79_94_11

3. Anthranilate synthase 2 (ANS2), EC 4.1.3.27
   Chorismate + Ammonium → Anthranilate + H2O + H+ + Pyruvate  (cytosol)

Genes: k79_100_44, k79_94_11